Fructose and mannose metabolism in Bulleidia extructa W1219
Subsystem of 679192.3 (emmamglass/ProbioticsAndWomensHealth), a genome-scale metabolic model of Bulleidia extructa W1219. It holds 6 reactions and 8 genes.
The model file names no subsystems; reactions are grouped by the subsystem or pathway that their identifiers have in BiGG, VMH, KEGG or MetaCyc, so a group may be only a fragment of its pathway.
Gene identifiers with a prefix, such as xcv:XCV0154, appear to be sequence matches in KEGG and can belong to other species.

1. D-Allose-6-Phosphate Aldose-Ketose-Isomerase (rxn08113_c), EC 5.3.1.-
   D-Allose 6-phosphate ⇌ Allulose 6-phosphate  (cytosol)
   Genes: xcv:XCV0154 or rto:RTO_05740

2. Diphosphate:Beta-D-Fructose-6-Phosphate 1-Phosphotransferase (rxn15298_c), EC 2.7.1.90
   PPi + 6-O-phosphonato-beta-D-fructofuranose ⇌ Phosphate + H+ + 1,6-di-O-phosphonato-beta-D-fructofuranose  (cytosol)
   Genes: euc:EC1_05580

3. Protein-N(pai)-phosphohistidine:sugar N(pai)-phosphotransferase (rxn06348_c), EC 2.7.1.69
   D-Fructose + Protein N-pros-phosphohistidine ⇌ D-fructose-1-phosphate + Protein histidine  (cytosol)
   Genes: vbs:EGM51_02245

4. D-Fructose 1-phosphate D-glyceraldehyde-3-phosphate-lyase (rxn38459_c), EC 4.1.2.13
   D-fructose-1-phosphate ⇌ D-Glyceraldehyde + Glycerone-phosphate  (cytosol)
   Genes: pgq:FK545_12125 or aarg:Aargi30884_23850

5. Fructose-1-Phosphate Kinase (rxn30019_c), EC 2.7.1.56
   ATP + D-fructose-1-phosphate ⇌ ADP + H+ + D-fructose-1,6-bisphosphate  (cytosol)
   Genes: vir:X953_19135

6. Protein-N(pai)-phosphohistidine:sugar N(pai)-phosphotransferase (rxn06224_c), EC 2.7.1.69
   D-Mannitol + Protein N-pros-phosphohistidine ⇌ 1-O-phosphonato-D-mannitol + Protein histidine  (cytosol)
   Genes: dat:HRM2_08670

Genes: xcv:XCV0154, rto:RTO_05740, pgq:FK545_12125, aarg:Aargi30884_23850, euc:EC1_05580, vir:X953_19135, vbs:EGM51_02245, dat:HRM2_08670